1777880.0 (lanl/friendlyNets), a genome-scale metabolic model of Streptococcus sp. DD12: subsystems with one or two reactions
The model file names no subsystems; reactions are grouped by the subsystem or pathway that their identifiers have in BiGG, VMH, KEGG or MetaCyc, so a group may be only a fragment of its pathway.

Biosynthesis of siderophore group nonribosomal peptides
- H2O + Isochorismate -> Pyruvate + 2,3-Dihydroxy-2,3-dihydrobenzoate in the cytosol. Isochorismate pyruvate-hydrolase (EC 3.3.2.1), encoded by WP_066915293.1.

S-adenosyl-L-methionine cycle I
- S-Ribosylhomocysteine -> Homocysteine + 4-5-dihydroxy-2-3-pentanedione in the cytosol. S-ribosylhomocysteine lyase (EC 4.4.1.21), encoded by WP_066915827.1.

(aminomethyl)phosphonate degradation
- H2O + PPi -> 2 Phosphate + H+ in the cytosol. diphosphate phosphohydrolase (EC 3.6.1.1), encoded by WP_066915422.1.

Taurine and hypotaurine metabolism
- ATP + Acetate <-> Acetylphosphate + ADP in the cytosol. ATP:acetate phosphotransferase (EC 2.7.2.1, 2.7.2.15), encoded by WP_066916343.1.
- Phosphate + Acetyl-CoA <-> CoA + Acetylphosphate in the cytosol. acetyl-CoA:phosphate acetyltransferase (EC 2.3.1.8), encoded by WP_066914744.1.

Inositol phosphate metabolism
- Inositol 1-phosphate + H2O -> L-Inositol + Phosphate in the cytosol. 1D-myo-Inositol 1-phosphate phosphohydrolase (EC 3.1.3.25), encoded by WP_066916172.1.
- Inositol 4-phosphate + H2O -> Phosphate + L-Inositol in the cytosol. 1D-myo-Inositol 4-phosphate phosphohydrolase (EC 3.1.3.25), encoded by WP_066916172.1.

Phenylalanine metabolism
- Acetaldehyde + NAD + CoA <-> NADH + Acetyl-CoA + H+ in the cytosol. acetaldehyde:NAD+ oxidoreductase (CoA-acetylating) (EC 1.2.1.10), encoded by WP_066915031.1 or WP_066915410.1 or WP_066916425.1 or WP_066915031.1.
- 2-Oxoglutarate + L-Phenylalanine <-> L-Glutamate + Phenylpyruvate in the cytosol. L-Phenylalanine:2-oxoglutarate aminotransferase (EC 2.6.1.1, 2.6.1.5, 2.6.1.57), encoded by WP_066916604.1 or WP_082753073.1 or WP_066915260.1.

L-lysine biosynthesis I
- L-Aspartate4-semialdehyde + Pyruvate -> Dihydrodipicolinate + 2 H2O + H+ in the cytosol. L-Aspartate-4-semialdehyde hydro-lyase (adding pyruvate and cyclizing) (EC 4.2.1.52), encoded by WP_066914077.1.

glycerol degradation I
- Glycerol [cytosol] <-> Glycerol [extracellular space]. glycerol transport in/out via diffusion reversible, encoded by WP_066915367.1.

Riboflavin metabolism
- Riboflavin + ATP -> FMN + ADP + H+ in the cytosol. ATP:riboflavin 5'-phosphotransferase (EC 2.7.1.26), encoded by WP_066914124.1.
- ATP + FMN -> PPi + FAD in the cytosol. ATP:FMN adenylyltransferase (EC 2.7.7.2), encoded by WP_066914124.1.

Synthesis and degradation of ketone bodies
- Acetoacetyl-CoA + H2O + Acetyl-CoA -> HMG-CoA + CoA + H+ in the cytosol. acetyl-CoA:acetoacetyl-CoA C-acetyltransferase (thioester-hydrolysing, carboxymethyl-forming) (EC 2.3.3.10, 4.1.3.5), encoded by WP_066914316.1.

1,3-propanediol biosynthesis (engineered)
- D-Glucose [extracellular space] + H+ [extracellular space] <-> D-Glucose [cytosol] + H+ [cytosol]. D-glucose transport in via proton symport, encoded by WP_066916401.1.

Lipoic acid metabolism
- Lipoate + ATP -> Lipoyl-AMP + PPi in the cytosol. ATP:lipoate adenylyltransferase (EC 2.7.7.63), encoded by WP_066914840.1.
- (R)-Lipoic acid + ATP -> PPi + Lipoyl-AMP in the cytosol. ATP:lipoate adenylyltransferase (EC 2.7.7.63), encoded by WP_066914840.1.

superoxide radicals degradation
- O2 + H2O2 -> 2 O2- + 2 H+ in the cytosol. Superoxide:superoxide oxidoreductase (EC 1.15.1.1), encoded by WP_066913749.1.

Ascorbate and aldarate metabolism
- L-Ascorbate 6-phosphate + H2O -> 3-keto-L-gulonate-6-phosphate in the cytosol. L-ascorbate 6-phosphate lactonase (EC 3.1.1.-), encoded by WP_066916576.1.

Aminoacyl-tRNA biosynthesis
- tRNA(Pro) + ATP + L-Proline -> L-Prolyl-tRNA(Pro) + PPi + AMP + 2 H+ in the cytosol. L-Proline:tRNA(Pro) ligase (AMP-forming) (EC 6.1.1.15), encoded by WP_197456641.1.

rubber biosynthesis
- Farnesyldiphosphate + Isopentenyldiphosphate -> trans,trans,cis-Geranylgeranyl diphosphate + PPi + H+ in the cytosol. Farnesyl diphosphate:Isopentenyl diphosphate farnesyl cistransferase (EC 2.5.1.-), encoded by WP_156471423.1.

glycerol degradation V
- Glycerone + Phosphoenolpyruvate <-> Pyruvate + Glycerone-phosphate in the cytosol. Phosphoenolpyruvate:glycerone phosphotransferase (EC 2.7.1.121), encoded by WP_066915013.1.

ATP biosynthesis
- ADP [cytosol] + Phosphate [cytosol] + 4 H+ [extracellular space] <-> H2O [cytosol] + ATP [cytosol] + 3 H+ [cytosol]. F(1)-ATPase (EC 3.6.3.14, 7.1.2.2), encoded by WP_066915498.1 or WP_066915500.1 or WP_066915509.1 or (WP_066915496.1 and WP_066915490.1 and WP_066915492.1 and WP_066915488.1 and WP_066915494.1).
- ADP [cytosol] + Phosphate [cytosol] + 4 H+ [extracellular space] -> H2O [cytosol] + ATP [cytosol] + 3 H+ [cytosol]. coupling factors (F0, F1 and CF1) (EC 3.6.3.14, 7.1.2.2), no gene assigned.

D-Alanine metabolism
- L-Alanine <-> D-Alanine in the cytosol. alanine racemase (EC 5.1.1.1), encoded by WP_066915609.1 or WP_066915587.1.
- ATP + 2 D-Alanine -> ADP + Phosphate + H+ + Ala-Ala in the cytosol. D-AlanineD-Alanine ligase (ADP-forming) (EC 6.3.2.4), encoded by WP_066913721.1.

Thiamine metabolism
- Thiamin + ATP -> AMP + TPP + H+ in the cytosol. ATP:thiamine diphosphotransferase (EC 2.7.6.2), encoded by WP_066916850.1.

enterobacterial common antigen biosynthesis
- UDP-N-acetylglucosamine + Undecaprenylphosphate <-> Undecaprenyl diphospho N-acetyl-glucosamine + UMP in the cytosol. UDP-N-acetyl-D-glucosamine:undecaprenyl-phosphate N-acetyl-D-glucosamine phosphotransferase (EC 2.7.8.33), encoded by WP_066915930.1.

phenylmercury acetate degradation
- Hg + NADP <-> NADPH + H+ + Hg2+ in the cytosol. Hg:NADP+ oxidoreductase (EC 1.16.1.1), encoded by WP_066916335.1.

Benzoate degradation
- 4-Carboxymuconolactone + H+ -> 3-oxoadipate-enol-lactone + CO2 in the cytosol. 4-Carboxymuconolactone carboxy-lyase (EC 4.1.1.44), encoded by WP_066916409.1.

L-methionine salvage from L-homocysteine
- S-Methyl-L-methionine + Homocysteine <-> 2 L-Methionine + H+ in the cytosol. S-methylmethionine homocysteine transmethylase (EC 2.1.1.10), encoded by WP_066914311.1.

Glycerolipid metabolism
- NAD + Glycerol <-> NADH + H+ + D-Glyceraldehyde in the cytosol. Glycerol:NAD+ oxidoreductase (EC 1.1.1.-, 1.1.1.1, 1.1.1.21), encoded by WP_066915410.1 or WP_066916425.1 or WP_066915031.1.

L-ascorbate degradation I (bacterial, anaerobic)
- L-Ascorbate [extracellular space] + Phosphoenolpyruvate [cytosol] <-> Pyruvate [cytosol] + L-Ascorbate 6-phosphate [cytosol]. L-ascorbate transport via PEP:Pyr PTS (periplasm), encoded by WP_066916563.1 or WP_066916565.1 or WP_066916561.1.

Lipopolysaccharide biosynthesis
- UDP-N-acetylglucosamine + H+ + HMA -> UDP-3-O-(beta-hydroxymyristoyl)-N-acetylglucosamine + ACP in the cytosol. (R)-3-Hydroxytetradecanoly-[acyl-carrier-protein]:UDP-N-acetyl-glucosamine 3-O-(3-hydroxytetradecanoyl)transferase (EC 2.3.1.129), encoded by WP_066916457.1.

9-decynoate biosynthesis
- ATP + Decanoate + ACP -> PPi + AMP + H+ + Decanoyl-ACP in the cytosol. acyl-[acyl-carrier-protein] synthetase  (n-C10:0) (EC 6.2.1.20), encoded by WP_066916457.1.

sedoheptulose bisphosphate bypass
- ATP + Sedoheptulose7-phosphate -> ADP + H+ + Sedoheptulose 1,7-bisphosphate in the cytosol. ATP:Sedoheptulose 7-phosphate 1-phosphotransferase (EC 2.7.1.11), encoded by WP_066914409.1.

Butanoate metabolism
- BDOH + NAD <-> (-)-acetoin + NADH + H+ in the cytosol. (R,R)-Butane-2,3-diol:NAD+ oxidoreductase (EC 1.1.1.4), encoded by WP_066913764.1 or WP_066915070.1.
- (2S)-2-hydroxy-2-methyl-3-oxobutanoate + H+ -> CO2 + (-)-acetoin in the cytosol. (S)-2-Hydroxy-2-methyl-3-oxobutanoate carboxy-lyase (EC 4.1.1.5), encoded by WP_066914894.1.

pyruvate fermentation to acetate and lactate I
- NAD + CoA + Pyruvate -> NADH + CO2 + Acetyl-CoA in the cytosol. pyruvate:NAD+ 2-oxidoreductase (CoA-acetylating) (EC 1.2.1.-, 1.2.1.M10, 1.2.4.1), encoded by WP_066914942.1 or WP_066914946.1 or WP_066914944.1.

glycogen degradation I
- Phosphate + Maltotetraose -> Glucose-1-phosphate + Amylotriose in the cytosol. maltodextrin phosphorylase (EC 2.4.1.1), encoded by WP_066915638.1 or WP_066916309.1.

Lysine degradation
- 2-Oxo-6-aminocaproate -> delta1-Piperideine-2-carboxylate + H2O + H+ in the cytosol. 6-Amino-2-oxohexanoate cyclation, no gene assigned.

Tryptophan metabolism
- 2-Amino-3-carboxymuconate semialdehyde -> Quinolinate + H2O in the cytosol. rxn02989, no gene assigned.

L-lysine degradation VII
- H2O2 + 2-Oxo-6-aminocaproate -> 5-Aminopentanoate + H2O + CO2 in the cytosol. RXN-8243, no gene assigned.

poly(ribitol phosphate) wall teichoic acid biosynthesis I (B. subtilis)
- UDP-N-acetyl-D-mannosamine + Undecaprenyl diphospho N-acetyl-glucosamine -> N-Acetyl-beta-D-mannosaminyl-1,4-N-acetyl-D- glucosaminyldiphosphoundecaprenol + UDP in the cytosol. UDP-N-acetyl-D-mannosamine:N-acetyl-beta-D-glucosaminyldiphosphoundecaprenol beta-1,4-N-acetylmannosaminyltransferase (EC 2.4.1.187), no gene assigned.

aerobic respiration I (cytochrome c)
- Ubiquinol-8 + Fumarate -> Succinate + Ubiquinone-8 in the cytosol. fumarate reductase complex (i.e. FRD, involved in anaerobic respiration, repressed in aerobic respiration) (EC 1.3.5.1, 1.3.99.1), no gene assigned.

pyridoxal 5'-phosphate biosynthesis II
- L-Glutamine + ribose-5-phosphate + Glyceraldehyde3-phosphate -> 3 H2O + Phosphate + Pyridoxal phosphate + L-Glutamate + H+ in the cytosol. pyridoxal 5'-phosphate synthase (glutamine hydrolyzing) (EC 4.3.3.6), no gene assigned.

Tyrosine metabolism
- Pyruvate + L-Tyrosine -> L-Alanine + p-hydroxyphenylpyruvate in the cytosol. L-tyrosine:pyruvate aminotransferase (EC 2.6.1.58), no gene assigned.

L-methionine biosynthesis I
- Dehydroalanine -> 2-iminiopropanoate in the cytosol. rxn41492_c0, no gene assigned.
- H2O + 2-iminiopropanoate -> NH3 + Pyruvate in the cytosol. rxn44493_c0, no gene assigned.

L-cysteine degradation II
- L-Cysteine -> H+ + H2S + Dehydroalanine in the cytosol. rxn47875_c0, no gene assigned.

sulfide oxidation III (persulfide dioxygenase)
- S-Sulfanylglutathione + O2 -> (2S)-2-azaniumyl-5-{[(2R)-1-[(carboxylatomethyl)amino]-1-oxo-3-(sulfinatosulfanyl)propan-2-yl]amino}-5-oxopentanoate + H+ in the cytosol. S-sulfanylglutathione:oxygen oxidoreductase, no gene assigned.
- H2O + (2S)-2-azaniumyl-5-{[(2R)-1-[(carboxylatomethyl)amino]-1-oxo-3-(sulfinatosulfanyl)propan-2-yl]amino}-5-oxopentanoate -> GSH + Sulfite in the cytosol. rxn41401_c0, no gene assigned.

sulfur oxidation II (Fe+3-dependent)
- GSH + S -> S-Sulfanylglutathione in the cytosol. R08677 (EC 1.13.11.18), no gene assigned.